Biosynthesis of amino acids - Pseudonocardia sp. HH130629-09
KEGG pathway pseh01230
Organism: Pseudonocardia sp. HH130629-09 (Prokaryotes > Bacteria > Actinomycetota > Pseudonocardia)
Genes are placed on KEGG's reference pathway by orthology. The organism may not use every step.
Class: Pathway map

Valine/isoleucine biosynthesis, pyruvate => valine / 2-oxobutanoate => isoleucine (module M00019, complete in this genome):
1) Pyruvate => (S)-2-Acetolactate. (S)-2-Acetolactate + CO2 <=> 2 Pyruvate (R00226, EC 2.2.1.6). Catalysed by acetolactate synthase I/II/III large subunit: XF36_14600, XF36_18845; acetolactate synthase I/III small subunit: XF36_18840.
2) (S)-2-Acetolactate <=> 3-Hydroxy-3-methyl-2-oxobutanoic acid (R05071, EC 1.1.1.86). Catalysed by ketol-acid reductoisomerase: XF36_18835.
3) 3-Hydroxy-3-methyl-2-oxobutanoic acid => (R)-2,3-Dihydroxy-3-methylbutanoate. (R)-2,3-Dihydroxy-3-methylbutanoate + NADP+ <=> 3-Hydroxy-3-methyl-2-oxobutanoic acid + NADPH + H+ (R04440, EC 1.1.1.86). Catalysed by ketol-acid reductoisomerase: XF36_18835.
- Alternative to steps 2-3: (S)-2-Acetolactate => (R)-2,3-Dihydroxy-3-methylbutanoate. (R)-2,3-Dihydroxy-3-methylbutanoate + NADP+ <=> (S)-2-Acetolactate + NADPH + H+ (R04439, EC 1.1.1.86). Catalysed by ketol-acid reductoisomerase: XF36_18835.
4) (R)-2,3-Dihydroxy-3-methylbutanoate => 3-Methyl-2-oxobutanoic acid. (R)-2,3-Dihydroxy-3-methylbutanoate <=> 3-Methyl-2-oxobutanoic acid + H2O (R04441, EC 4.2.1.9). Catalysed by dihydroxy-acid dehydratase: XF36_12020, XF36_18855.
5) 3-Methyl-2-oxobutanoic acid <=> L-Valine. L-Valine + 2-Oxoglutarate <=> 3-Methyl-2-oxobutanoic acid + L-Glutamate (R01214, EC 2.6.1.42). Catalysed by branched-chain amino acid aminotransferase: XF36_08805.
6) New starting compound: 2-Oxobutanoate => (S)-2-Aceto-2-hydroxybutanoate. Pyruvate + 2-Oxobutanoate <=> (S)-2-Aceto-2-hydroxybutanoate + CO2 (R08648, EC 2.2.1.6). Catalysed by acetolactate synthase I/II/III large subunit: XF36_14600, XF36_18845; acetolactate synthase I/III small subunit: XF36_18840.
7) (S)-2-Aceto-2-hydroxybutanoate <=> (R)-3-Hydroxy-3-methyl-2-oxopentanoate (R05069, EC 1.1.1.86). Catalysed by ketol-acid reductoisomerase: XF36_18835.
8) (R)-3-Hydroxy-3-methyl-2-oxopentanoate => (R)-2,3-Dihydroxy-3-methylpentanoate. (R)-2,3-Dihydroxy-3-methylpentanoate + NADP+ <=> (R)-3-Hydroxy-3-methyl-2-oxopentanoate + NADPH + H+ (R05068, EC 1.1.1.86). Catalysed by ketol-acid reductoisomerase: XF36_18835.
9) (R)-2,3-Dihydroxy-3-methylpentanoate => (S)-3-Methyl-2-oxopentanoic acid. (R)-2,3-Dihydroxy-3-methylpentanoate <=> (S)-3-Methyl-2-oxopentanoic acid + H2O (R05070, EC 4.2.1.9). Catalysed by dihydroxy-acid dehydratase: XF36_12020, XF36_18855.
10) (S)-3-Methyl-2-oxopentanoic acid <=> L-Isoleucine. L-Isoleucine + 2-Oxoglutarate <=> (S)-3-Methyl-2-oxopentanoic acid + L-Glutamate (R02199, EC 2.6.1.42). Catalysed by branched-chain amino acid aminotransferase: XF36_08805.

Lysine biosynthesis, succinyl-DAP pathway, aspartate => lysine (module M00016, complete in this genome):
1) L-Aspartate => 4-Phospho-L-aspartate. ATP + L-Aspartate <=> ADP + 4-Phospho-L-aspartate (R00480, EC 2.7.2.4). Catalysed by aspartate kinase: XF36_23325.
2) 4-Phospho-L-aspartate => L-Aspartate 4-semialdehyde. L-Aspartate 4-semialdehyde + Orthophosphate + NADP+ <=> 4-Phospho-L-aspartate + NADPH + H+ (R02291, EC 1.2.1.11). Catalysed by aspartate-semialdehyde dehydrogenase: XF36_23320.
3) L-Aspartate 4-semialdehyde => (2S,4S)-4-Hydroxy-2,3,4,5-tetrahydrodipicolinate. L-Aspartate 4-semialdehyde + Pyruvate <=> (2S,4S)-4-Hydroxy-2,3,4,5-tetrahydrodipicolinate + H2O (R10147, EC 4.3.3.7). Catalysed by 4-hydroxy-tetrahydrodipicolinate synthase: XF36_17150, XF36_17495.
4) (2S,4S)-4-Hydroxy-2,3,4,5-tetrahydrodipicolinate => 2,3,4,5-Tetrahydrodipicolinate. 2,3,4,5-Tetrahydrodipicolinate + NAD+ + H2O <=> (2S,4S)-4-Hydroxy-2,3,4,5-tetrahydrodipicolinate + NADH + H+ (R04198, EC 1.17.1.8). Catalysed by 4-hydroxy-tetrahydrodipicolinate reductase: XF36_17550. Alternatively: 2,3,4,5-Tetrahydrodipicolinate + NADP+ + H2O <=> (2S,4S)-4-Hydroxy-2,3,4,5-tetrahydrodipicolinate + NADPH + H+ (R04199, EC 1.17.1.8). Catalysed by 4-hydroxy-tetrahydrodipicolinate reductase: XF36_17550.
5) 2,3,4,5-Tetrahydrodipicolinate => N-Succinyl-2-L-amino-6-oxoheptanedioate. Succinyl-CoA + 2,3,4,5-Tetrahydrodipicolinate + H2O <=> CoA + N-Succinyl-2-L-amino-6-oxoheptanedioate (R04365, EC 2.3.1.117). Catalysed by 2,3,4,5-tetrahydropyridine-2,6-dicarboxylate N-succinyltransferase: XF36_20325.
6) N-Succinyl-2-L-amino-6-oxoheptanedioate => N-Succinyl-LL-2,6-diaminoheptanedioate. N-Succinyl-LL-2,6-diaminoheptanedioate + 2-Oxoglutarate <=> N-Succinyl-2-L-amino-6-oxoheptanedioate + L-Glutamate (R04475, EC 2.6.1.17). Catalysed by acetylornithine/N-succinyldiaminopimelate aminotransferase: XF36_14110; N-succinyldiaminopimelate aminotransferase: XF36_25980.
7) N-Succinyl-LL-2,6-diaminoheptanedioate => LL-2,6-Diaminoheptanedioate. N-Succinyl-LL-2,6-diaminoheptanedioate + H2O <=> Succinate + LL-2,6-Diaminoheptanedioate (R02734, EC 3.5.1.18). Catalysed by succinyl-diaminopimelate desuccinylase: XF36_10825, XF36_20315.
8) LL-2,6-Diaminoheptanedioate <=> meso-2,6-Diaminoheptanedioate (R02735, EC 5.1.1.7). Catalysed by diaminopimelate epimerase: XF36_05890.
9) meso-2,6-Diaminoheptanedioate => L-Lysine. meso-2,6-Diaminoheptanedioate <=> L-Lysine + CO2 (R00451, EC 4.1.1.20). Catalysed by diaminopimelate decarboxylase: XF36_19495.

Histidine biosynthesis, PRPP => histidine (module M00026, complete in this genome):
1) 5-Phospho-alpha-D-ribose 1-diphosphate => 1-(5-Phospho-D-ribosyl)-ATP. 1-(5-Phospho-D-ribosyl)-ATP + Diphosphate <=> ATP + 5-Phospho-alpha-D-ribose 1-diphosphate (R01071, EC 2.4.2.17). Catalysed by ATP phosphoribosyltransferase: XF36_10310.
2) 1-(5-Phospho-D-ribosyl)-ATP => Phosphoribosyl-AMP. 1-(5-Phospho-D-ribosyl)-ATP + H2O <=> Phosphoribosyl-AMP + Diphosphate (R04035, EC 3.6.1.31). Catalysed by phosphoribosyl-ATP pyrophosphohydrolase: hisE (XF36_10305).
3) Phosphoribosyl-AMP => 5-(5-Phospho-D-ribosylaminoformimino)-1-(5-phosphoribosyl)-imidazole-4-carboxamide. Phosphoribosyl-AMP + H2O <=> 5-(5-Phospho-D-ribosylaminoformimino)-1-(5-phosphoribosyl)-imidazole-4-carboxamide (R04037, EC 3.5.4.19). Catalysed by phosphoribosyl-AMP cyclohydrolase: XF36_15450.
4) 5-(5-Phospho-D-ribosylaminoformimino)-1-(5-phosphoribosyl)-imidazole-4-carboxamide <=> N-(5'-Phospho-D-1'-ribulosylformimino)-5-amino-1-(5''-phospho-D-ribosyl)-4-imidazolecarboxamide (R04640, EC 5.3.1.16). Catalysed by phosphoribosyl isomerase A: XF36_15460.
5) N-(5'-Phospho-D-1'-ribulosylformimino)-5-amino-1-(5''-phospho-D-ribosyl)-4-imidazolecarboxamide => D-erythro-1-(Imidazol-4-yl)glycerol 3-phosphate. N-(5'-Phospho-D-1'-ribulosylformimino)-5-amino-1-(5''-phospho-D-ribosyl)-4-imidazolecarboxamide + L-Glutamine <=> D-erythro-1-(Imidazol-4-yl)glycerol 3-phosphate + 1-(5'-Phosphoribosyl)-5-amino-4-imidazolecarboxamide + L-Glutamate (R04558, EC 4.3.2.10). Catalysed by imidazole glycerol-phosphate synthase subunit HisF: XF36_15455; imidazole glycerol-phosphate synthase subunit HisH: XF36_15470.
6) D-erythro-1-(Imidazol-4-yl)glycerol 3-phosphate => 3-(Imidazol-4-yl)-2-oxopropyl phosphate. D-erythro-1-(Imidazol-4-yl)glycerol 3-phosphate <=> 3-(Imidazol-4-yl)-2-oxopropyl phosphate + H2O (R03457, EC 4.2.1.19). Catalysed by imidazoleglycerol-phosphate dehydratase: XF36_15515.
7) 3-(Imidazol-4-yl)-2-oxopropyl phosphate => L-Histidinol phosphate. L-Histidinol phosphate + 2-Oxoglutarate <=> 3-(Imidazol-4-yl)-2-oxopropyl phosphate + L-Glutamate (R03243, EC 2.6.1.9). Catalysed by histidinol-phosphate aminotransferase: XF36_15070, XF36_15520, XF36_18885, XF36_24200.
8) L-Histidinol phosphate => L-Histidinol. L-Histidinol phosphate + H2O <=> L-Histidinol + Orthophosphate (R03013, EC 3.1.3.15). Catalysed by histidinol-phosphatase: XF36_01960.
9) L-Histidinol => L-Histidinal. L-Histidinol + NAD+ <=> L-Histidinal + NADH + H+ (R03012, EC 1.1.1.23). Catalysed by histidinol dehydrogenase: XF36_15525.
10) L-Histidinal => L-Histidine. L-Histidinal + H2O + NAD+ <=> L-Histidine + NADH + H+ (R01163, EC 1.1.1.23). Catalysed by histidinol dehydrogenase: XF36_15525.

Glycolysis, core module involving three-carbon compounds (module M00002, complete in this genome):
1) Glycerone phosphate <=> D-Glyceraldehyde 3-phosphate. D-Glyceraldehyde 3-phosphate <=> Glycerone phosphate (R01015, EC 5.3.1.1). Catalysed by triosephosphate isomerase (TIM): XF36_11225.
2) D-Glyceraldehyde 3-phosphate <=> 3-Phospho-D-glyceroyl phosphate. D-Glyceraldehyde 3-phosphate + Orthophosphate + NAD+ <=> 3-Phospho-D-glyceroyl phosphate + NADH + H+ (R01061, EC 1.2.1.12). Catalysed by glyceraldehyde 3-phosphate dehydrogenase (phosphorylating): XF36_11235.
3) 3-Phospho-D-glyceroyl phosphate <=> 3-Phospho-D-glycerate. ATP + 3-Phospho-D-glycerate <=> ADP + 3-Phospho-D-glyceroyl phosphate (R01512, EC 2.7.2.3). Catalysed by phosphoglycerate kinase: pgk (XF36_11230).
4) 3-Phospho-D-glycerate <=> 2-Phospho-D-glycerate. 2-Phospho-D-glycerate <=> 3-Phospho-D-glycerate (R01518, EC 5.4.2.11). Catalysed by 2,3-bisphosphoglycerate-dependent phosphoglycerate mutase: XF36_00390, XF36_28290; 2,3-bisphosphoglycerate-dependent phosphoglycerate mutase: XF36_15305.
5) 2-Phospho-D-glycerate <=> Phosphoenolpyruvate. 2-Phospho-D-glycerate <=> Phosphoenolpyruvate + H2O (R00658, EC 4.2.1.11). Catalysed by enolase 1/2/3: eno (XF36_20885).
6) Phosphoenolpyruvate => Pyruvate. ATP + Pyruvate <=> ADP + Phosphoenolpyruvate (R00200, EC 2.7.1.40). Catalysed by pyruvate kinase: XF36_15400.

Threonine biosynthesis, aspartate => homoserine => threonine (module M00018, complete in this genome):
1) L-Aspartate => 4-Phospho-L-aspartate. Reaction R00480 (XF36_23325), as in step 1 of module M00016.
2) 4-Phospho-L-aspartate => L-Aspartate 4-semialdehyde. Reaction R02291 (XF36_23320), as in step 2 of module M00016.
3) L-Aspartate 4-semialdehyde => L-Homoserine. L-Homoserine + NAD+ <=> L-Aspartate 4-semialdehyde + NADH + H+ (R01773, EC 1.1.1.3). Catalysed by homoserine dehydrogenase: XF36_19490. Alternatively: L-Homoserine + NADP+ <=> L-Aspartate 4-semialdehyde + NADPH + H+ (R01775, EC 1.1.1.3). Catalysed by homoserine dehydrogenase: XF36_19490.
4) L-Homoserine => O-Phospho-L-homoserine. ATP + L-Homoserine <=> ADP + O-Phospho-L-homoserine (R01771, EC 2.7.1.39). Catalysed by homoserine kinase: XF36_19480.
5) O-Phospho-L-homoserine => L-Threonine. O-Phospho-L-homoserine + H2O <=> L-Threonine + Orthophosphate (R01466, EC 4.2.3.1). Catalysed by threonine synthase: XF36_08350, XF36_16860, XF36_19485.

Ornithine biosynthesis, glutamate => ornithine (module M00028, complete in this genome):
1) L-Glutamate => N-Acetyl-L-glutamate. Acetyl-CoA + L-Glutamate <=> CoA + N-Acetyl-L-glutamate (R00259, EC 2.3.1.1). Catalysed by amino-acid N-acetyltransferase: XF36_17445; glutamate N-acetyltransferase / amino-acid N-acetyltransferase: XF36_14120; N-acetylglutamate synthase: XF36_20350.
2) N-Acetyl-L-glutamate => N-Acetyl-L-glutamate 5-phosphate. ATP + N-Acetyl-L-glutamate <=> ADP + N-Acetyl-L-glutamate 5-phosphate (R02649, EC 2.7.2.8). Catalysed by acetylglutamate kinase: XF36_14115.
3) N-Acetyl-L-glutamate 5-phosphate => N-Acetyl-L-glutamate 5-semialdehyde. N-Acetyl-L-glutamate 5-semialdehyde + Orthophosphate + NADP+ <=> N-Acetyl-L-glutamate 5-phosphate + NADPH + H+ (R03443, EC 1.2.1.38). Catalysed by N-acetyl-gamma-glutamyl-phosphate reductase: XF36_14125.
4) N-Acetyl-L-glutamate 5-semialdehyde => N-Acetylornithine. N-Acetylornithine + 2-Oxoglutarate <=> N-Acetyl-L-glutamate 5-semialdehyde + L-Glutamate (R02283, EC 2.6.1.11). Catalysed by acetylornithine/N-succinyldiaminopimelate aminotransferase: XF36_14110.
5) N-Acetylornithine => L-Ornithine. N-Acetylornithine + L-Glutamate <=> L-Ornithine + N-Acetyl-L-glutamate (R02282, EC 2.3.1.35). Catalysed by glutamate N-acetyltransferase / amino-acid N-acetyltransferase: XF36_14120.

Pentose phosphate pathway, non-oxidative phase, fructose-6P => ribose-5P (module M00007, complete in this genome):
1) D-Fructose 6-phosphate + D-Glyceraldehyde 3-phosphate <=> D-Erythrose 4-phosphate + D-Xylulose 5-phosphate (R01067, EC 2.2.1.1). Catalysed by transketolase: XF36_11150, XF36_19885, XF36_19890.
2) D-Erythrose 4-phosphate + D-Fructose 6-phosphate <=> Sedoheptulose 7-phosphate + D-Glyceraldehyde 3-phosphate. Sedoheptulose 7-phosphate + D-Glyceraldehyde 3-phosphate <=> D-Erythrose 4-phosphate + D-Fructose 6-phosphate (R08575, EC 2.2.1.2). Catalysed by transaldolase: XF36_11155.
3) Sedoheptulose 7-phosphate + D-Glyceraldehyde 3-phosphate <=> D-Ribose 5-phosphate + D-Xylulose 5-phosphate (R01641, EC 2.2.1.1). Catalysed by transketolase: XF36_11150, XF36_19885, XF36_19890.
4) D-Xylulose 5-phosphate <=> D-Ribulose 5-phosphate. D-Ribulose 5-phosphate <=> D-Xylulose 5-phosphate (R01529, EC 5.1.3.1). Catalysed by ribulose-phosphate 3-epimerase: XF36_11295.
5) D-Ribulose 5-phosphate <=> D-Ribose 5-phosphate. D-Ribose 5-phosphate <=> D-Ribulose 5-phosphate (R01056, EC 5.3.1.6). Catalysed by ribose 5-phosphate isomerase B: XF36_02945, XF36_22920.

Serine biosynthesis, glycerate-3P => serine (module M00020, complete in this genome):
1) 3-Phospho-D-glycerate <=> 3-Phosphonooxypyruvate. 3-Phospho-D-glycerate + NAD+ <=> 3-Phosphonooxypyruvate + NADH + H+ (R01513, EC 1.1.1.95). Catalysed by D-3-phosphoglycerate dehydrogenase / 2-oxoglutarate reductase: XF36_10970, XF36_18830.
2) 3-Phosphonooxypyruvate <=> O-Phospho-L-serine. O-Phospho-L-serine + 2-Oxoglutarate <=> 3-Phosphonooxypyruvate + L-Glutamate (R04173, EC 2.6.1.52). Catalysed by phosphoserine aminotransferase: XF36_22160.
3) O-Phospho-L-serine => L-Serine. O-Phospho-L-serine + H2O <=> L-Serine + Orthophosphate (R00582, EC 3.1.3.3). Catalysed by phosphoserine phosphatase: XF36_03480.

Citrate cycle, first carbon oxidation, oxaloacetate => 2-oxoglutarate (module M00010, complete in this genome):
1) Oxaloacetate + Acetyl-CoA => Citrate. Citrate + CoA <=> Acetyl-CoA + H2O + Oxaloacetate (R00351, EC 2.3.3.1, 2.3.3.5). Catalysed by citrate synthase: XF36_03220, XF36_03250, XF36_03835, XF36_03840, XF36_04490, XF36_22120, XF36_22140.
2) Citrate => Isocitrate. Citrate <=> cis-Aconitate + H2O (R01325, EC 4.2.1.3). Catalysed by aconitate hydratase: acnA (XF36_09205). Then: Isocitrate <=> cis-Aconitate + H2O (R01900, EC 4.2.1.3). Catalysed by aconitate hydratase: acnA. Alternatively: Citrate <=> Isocitrate (R01324, EC 4.2.1.3). Catalysed by aconitate hydratase: acnA.
3) Isocitrate => 2-Oxoglutarate. Isocitrate + NADP+ <=> Oxalosuccinate + NADPH + H+ (R01899, EC 1.1.1.42). Catalysed by isocitrate dehydrogenase: XF36_01670. Then: Oxalosuccinate <=> 2-Oxoglutarate + CO2 (R00268, EC 1.1.1.42). Catalysed by isocitrate dehydrogenase: XF36_01670. Alternatively: Isocitrate + NADP+ <=> 2-Oxoglutarate + CO2 + NADPH + H+ (R00267, EC 1.1.1.42). Catalysed by isocitrate dehydrogenase: XF36_01670.

Arginine biosynthesis, ornithine => arginine (module M00844, complete in this genome):
1) Carbamoyl phosphate + L-Ornithine => L-Citrulline. Carbamoyl phosphate + L-Ornithine <=> Orthophosphate + L-Citrulline (R01398, EC 2.1.3.3). Catalysed by ornithine carbamoyltransferase: XF36_14105.
2) L-Citrulline + L-Aspartate => N-(L-Arginino)succinate. ATP + L-Citrulline + L-Aspartate <=> AMP + Diphosphate + N-(L-Arginino)succinate (R01954, EC 6.3.4.5). Catalysed by argininosuccinate synthase: XF36_01450.
3) N-(L-Arginino)succinate => L-Arginine + Fumarate. N-(L-Arginino)succinate <=> Fumarate + L-Arginine (R01086, EC 4.3.2.1). Catalysed by argininosuccinate lyase: XF36_14095.

Cysteine biosynthesis, homocysteine + serine => cysteine (module M00338, complete in this genome):
1) L-Serine + L-Homocysteine => L-Cystathionine. L-Serine + L-Homocysteine <=> L-Cystathionine + H2O (R01290, EC 4.2.1.22). Catalysed by cystathionine beta-synthase: XF36_20675.
2) L-Cystathionine => L-Cysteine. L-Cystathionine + H2O <=> L-Cysteine + Ammonia + 2-Oxobutanoate (R01001, EC 4.4.1.1). Catalysed by cystathionine gamma-lyase: XF36_18705.

Methionine biosynthesis, aspartate => homoserine => methionine (module M00017, partly present):
1) L-Aspartate => 4-Phospho-L-aspartate. Reaction R00480 (XF36_23325), as in step 1 of module M00016.
2) 4-Phospho-L-aspartate => L-Aspartate 4-semialdehyde. Reaction R02291 (XF36_23320), as in step 2 of module M00016.
3) L-Aspartate 4-semialdehyde => L-Homoserine. Reaction R01773 (XF36_19490), as in step 3 of module M00018. Alternatively: Reaction R01775 (XF36_19490), as in step 3 of module M00018.
4) L-Homoserine => O-Succinyl-L-homoserine. Succinyl-CoA + L-Homoserine <=> CoA + O-Succinyl-L-homoserine (R01777, EC 2.3.1.46). Catalysed by homoserine O-acetyltransferase/O-succinyltransferase: XF36_07420, XF36_16960.
5) O-Succinyl-L-homoserine => L-Cystathionine. O-Succinyl-L-homoserine + L-Cysteine <=> L-Cystathionine + Succinate (R03260, EC 2.5.1.48). Catalysed by cystathionine gamma-synthase: XF36_20670.
6) From the product of step 3: L-Homoserine => O-Phospho-L-homoserine. Reaction R01771 (XF36_19480), as in step 4 of module M00018.
7) O-Phospho-L-homoserine => L-Cystathionine. Reaction R13363. No gene is listed for this step.
8) L-Cystathionine => L-Homocysteine. Reaction R01286. No gene is listed for this step.
9) L-Homocysteine => L-Methionine. 5-Methyltetrahydrofolate + L-Homocysteine <=> Tetrahydrofolate + L-Methionine (R00946, EC 2.1.1.13). Catalysed by 5-methyltetrahydrofolate--homocysteine methyltransferase: metH (XF36_10295). Alternatively: 5-Methyltetrahydropteroyltri-L-glutamate + L-Homocysteine <=> Tetrahydropteroyltri-L-glutamate + L-Methionine (R04405, EC 2.1.1.14). Catalysed by 5-methyltetrahydropteroyltriglutamate--homocysteine methyltransferase: XF36_04405, XF36_21615.

Shikimate pathway, phosphoenolpyruvate + erythrose-4P => chorismate (module M00022, partly present):
1) Phosphoenolpyruvate + D-Erythrose 4-phosphate => 2-Dehydro-3-deoxy-D-arabino-heptonate 7-phosphate. Phosphoenolpyruvate + D-Erythrose 4-phosphate + H2O <=> 2-Dehydro-3-deoxy-D-arabino-heptonate 7-phosphate + Orthophosphate (R01826, EC 2.5.1.54). Catalysed by 3-deoxy-7-phosphoheptulonate synthase: XF36_08095, XF36_20435.
2) 2-Dehydro-3-deoxy-D-arabino-heptonate 7-phosphate => 3-Dehydroquinate. 2-Dehydro-3-deoxy-D-arabino-heptonate 7-phosphate <=> 3-Dehydroquinate + Orthophosphate (R03083, EC 4.2.3.4). Catalysed by 3-dehydroquinate synthase: XF36_11525.
3) 3-Dehydroquinate => 3-Dehydroshikimate. 3-Dehydroquinate <=> 3-Dehydroshikimate + H2O (R03084, EC 4.2.1.10). Catalysed by 3-dehydroquinate dehydratase II: XF36_25860.
4) 3-Dehydroshikimate => Shikimate. Reaction R02413. No gene is listed for this step.
5) Shikimate => Shikimate 3-phosphate. ATP + Shikimate <=> ADP + Shikimate 3-phosphate (R02412, EC 2.7.1.71). Catalysed by shikimate kinase: XF36_11530.
6) Shikimate 3-phosphate => 5-O-(1-Carboxyvinyl)-3-phosphoshikimate. Phosphoenolpyruvate + Shikimate 3-phosphate <=> Orthophosphate + 5-O-(1-Carboxyvinyl)-3-phosphoshikimate (R03460, EC 2.5.1.19). Catalysed by 3-phosphoshikimate 1-carboxyvinyltransferase: XF36_02295.
7) 5-O-(1-Carboxyvinyl)-3-phosphoshikimate => Chorismate. 5-O-(1-Carboxyvinyl)-3-phosphoshikimate <=> Chorismate + Orthophosphate (R01714, EC 4.2.3.5). Catalysed by chorismate synthase: XF36_11535.

Tryptophan biosynthesis, chorismate => tryptophan (module M00023, partly present):
1) Chorismate => Anthranilate. Chorismate + Ammonia <=> Anthranilate + Pyruvate + H2O (R00985, EC 4.1.3.27). Catalysed by anthranilate synthase component I: XF36_15430. Alternatively: Chorismate + L-Glutamine <=> Anthranilate + Pyruvate + L-Glutamate (R00986, EC 4.1.3.27). Catalysed by anthranilate synthase component I: XF36_15430.
2) Anthranilate => N-(5-Phospho-D-ribosyl)anthranilate. N-(5-Phospho-D-ribosyl)anthranilate + Diphosphate <=> Anthranilate + 5-Phospho-alpha-D-ribose 1-diphosphate (R01073, EC 2.4.2.18). Catalysed by anthranilate phosphoribosyltransferase: XF36_07995.
3) N-(5-Phospho-D-ribosyl)anthranilate <=> 1-(2-Carboxyphenylamino)-1-deoxy-D-ribulose 5-phosphate (R03509, EC 5.3.1.24). Catalysed by phosphoribosylanthranilate isomerase: XF36_05590; phosphoribosyl isomerase A: XF36_15460.
4) 1-(2-Carboxyphenylamino)-1-deoxy-D-ribulose 5-phosphate => Indoleglycerol phosphate. 1-(2-Carboxyphenylamino)-1-deoxy-D-ribulose 5-phosphate <=> Indoleglycerol phosphate + CO2 + H2O (R03508, EC 4.1.1.48). Catalysed by indole-3-glycerol phosphate synthase: XF36_15420.
5) Indoleglycerol phosphate => L-Tryptophan. L-Serine + Indoleglycerol phosphate <=> L-Tryptophan + D-Glyceraldehyde 3-phosphate + H2O (R02722, EC 4.2.1.20). Catalysed by tryptophan synthase alpha chain: XF36_23820; tryptophan synthase beta chain: XF36_23825; tryptophan synthase beta chain: XF36_11210.

Phenylalanine biosynthesis, chorismate => phenylpyruvate => phenylalanine (module M00024, partly present):
1) Chorismate <=> Prephenate (R01715, EC 5.4.99.5). Catalysed by chorismate mutase: XF36_01585, XF36_05310; chorismate mutase: XF36_13940.
2) Prephenate => Phenylpyruvate. Prephenate <=> Phenylpyruvate + H2O + CO2 (R01373, EC 4.2.1.51, 4.2.1.91). Catalysed by cyclohexadienyl dehydratase: XF36_10260; prephenate dehydratase: XF36_24690.
3) Phenylpyruvate => L-Phenylalanine. L-Phenylalanine + 2-Oxoglutarate <=> Phenylpyruvate + L-Glutamate (R00694, EC 2.6.1.9). Catalysed by histidinol-phosphate aminotransferase: XF36_15070, XF36_15520, XF36_18885, XF36_24200.

Tyrosine biosynthesis, chorismate => HPP => tyrosine (module M00025, partly present):
1) Chorismate => Prephenate. Reaction R01715 (XF36_01585, XF36_05310, XF36_13940), as in step 1 of module M00024.
2) Prephenate => 3-(4-Hydroxyphenyl)pyruvate. Prephenate + NAD+ <=> 3-(4-Hydroxyphenyl)pyruvate + CO2 + NADH + H+ (R01728, EC 1.3.1.12). Catalysed by prephenate dehydrogenase: XF36_23615.
3) 3-(4-Hydroxyphenyl)pyruvate => L-Tyrosine. L-Tyrosine + 2-Oxoglutarate <=> 3-(4-Hydroxyphenyl)pyruvate + L-Glutamate (R00734, EC 2.6.1.9). Catalysed by histidinol-phosphate aminotransferase: XF36_15070, XF36_15520, XF36_18885, XF36_24200.

Isoleucine biosynthesis, pyruvate => 2-oxobutanoate (module M00535, partly present):
1) Pyruvate => (R)-2-Methylmalate. Reaction R07399. No gene is listed for this step.
2) (R)-2-Methylmalate => 2-Methylmaleate. (R)-2-Methylmalate <=> 2-Methylmaleate + H2O (R03896, EC 4.2.1.35). Catalysed by 3-isopropylmalate/(R)-2-methylmalate dehydratase large subunit: XF36_18755; 3-isopropylmalate/(R)-2-methylmalate dehydratase small subunit: XF36_18750.
3) 2-Methylmaleate => D-erythro-3-Methylmalate. 2-Methylmaleate + H2O <=> D-erythro-3-Methylmalate (R03898, EC 4.2.1.35). Catalysed by 3-isopropylmalate/(R)-2-methylmalate dehydratase large subunit: XF36_18755; 3-isopropylmalate/(R)-2-methylmalate dehydratase small subunit: XF36_18750.
4) D-erythro-3-Methylmalate => 2-Oxobutanoate. 2-Oxobutanoate + CO2 + NADH + H+ <=> D-erythro-3-Methylmalate + NAD+ (R00994, EC 1.1.1.85). Catalysed by 3-isopropylmalate dehydrogenase: XF36_18815.

Formaldehyde assimilation, ribulose monophosphate pathway (module M00345, partly present):
1) D-Ribulose 5-phosphate + Formaldehyde <=> D-arabino-Hex-3-ulose 6-phosphate. Reaction R05338. No gene is listed for this step.
2) D-arabino-Hex-3-ulose 6-phosphate <=> D-Fructose 6-phosphate. Reaction R05339. No gene is listed for this step.
3) D-Fructose 6-phosphate <=> D-Fructose 1,6-bisphosphate. ATP + D-Fructose 6-phosphate <=> ADP + D-Fructose 1,6-bisphosphate (R00756, EC 2.7.1.11). Catalysed by 6-phosphofructokinase 1: XF36_26170.
4) D-Fructose 1,6-bisphosphate <=> D-Glyceraldehyde 3-phosphate. D-Fructose 1,6-bisphosphate <=> Glycerone phosphate + D-Glyceraldehyde 3-phosphate (R01068, EC 4.1.2.13). Catalysed by fructose-bisphosphate aldolase, class II: XF36_27080.

Proline biosynthesis, glutamate => proline (module M00015, partly present):
1) L-Glutamate => L-Glutamyl 5-phosphate. Reaction R00239. No gene is listed for this step.
2) L-Glutamyl 5-phosphate => L-Glutamate 5-semialdehyde. L-Glutamate 5-semialdehyde + Orthophosphate + NADP+ <=> L-Glutamyl 5-phosphate + NADPH + H+ (R03313, EC 1.2.1.41). Catalysed by glutamate-5-semialdehyde dehydrogenase: XF36_19865.
3) L-Glutamate 5-semialdehyde => (S)-1-Pyrroline-5-carboxylate. L-Glutamate 5-semialdehyde <=> (S)-1-Pyrroline-5-carboxylate + H2O (R03314). Non-enzymatic.
4) (S)-1-Pyrroline-5-carboxylate => L-Proline. L-Proline + NADP+ <=> (S)-1-Pyrroline-5-carboxylate + NADPH + H+ (R01251, EC 1.5.1.2). Catalysed by pyrroline-5-carboxylate reductase: XF36_00425.

Further reactions:
- L-Threonine => 2-Oxobutanoate. L-Threonine <=> 2-Oxobutanoate + Ammonia (R00996, EC 4.3.1.19). Catalysed by threonine dehydratase: XF36_02065, XF36_04175, XF36_20660.
- L-Methionine => S-Adenosyl-L-methionine. Orthophosphate + Diphosphate + S-Adenosyl-L-methionine <=> ATP + L-Methionine + H2O (R00177, EC 2.5.1.6). Catalysed by S-adenosylmethionine synthetase: XF36_11320.
- L-Arogenate => L-Phenylalanine. L-Arogenate <=> L-Phenylalanine + H2O + CO2 (R00691, EC 4.2.1.51, 4.2.1.91). Catalysed by cyclohexadienyl dehydratase: XF36_10260; prephenate dehydratase: XF36_24690.
- O-Acetyl-L-serine + Hydrogen sulfide => L-Cysteine. O-Acetyl-L-serine + Hydrogen sulfide <=> L-Cysteine + Acetate (R00897, EC 2.5.1.47). Catalysed by cysteine synthase: XF36_03680.
- D-Ribose 5-phosphate => 5-Phospho-alpha-D-ribose 1-diphosphate. ATP + D-Ribose 5-phosphate <=> AMP + 5-Phospho-alpha-D-ribose 1-diphosphate (R01049, EC 2.7.6.1). Catalysed by ribose-phosphate pyrophosphokinase: XF36_21075.
- L-Aspartate 4-semialdehyde => L-2,4-Diaminobutanoate. L-Glutamate + L-Aspartate 4-semialdehyde <=> 2-Oxoglutarate + L-2,4-Diaminobutanoate (R06977, EC 2.6.1.76). Catalysed by diaminobutyrate-2-oxoglutarate transaminase: XF36_27780.
- Pyruvate => Oxaloacetate. ATP + Pyruvate + HCO3- <=> ADP + Orthophosphate + Oxaloacetate (R00344, EC 6.4.1.1). Catalysed by pyruvate carboxylase: XF36_06920.
- 3-Methyl-2-oxobutanoic acid => alpha-Isopropylmalate. alpha-Isopropylmalate + CoA <=> Acetyl-CoA + 3-Methyl-2-oxobutanoic acid + H2O (R01213, EC 2.3.3.13). Catalysed by 2-isopropylmalate synthase: XF36_23420.
- alpha-Isopropylmalate => (2R,3S)-3-Isopropylmalate. (2R,3S)-3-Isopropylmalate <=> alpha-Isopropylmalate (R10170, EC 4.2.1.33). Catalysed by 3-isopropylmalate/(R)-2-methylmalate dehydratase large subunit: XF36_18755; 3-isopropylmalate/(R)-2-methylmalate dehydratase small subunit: XF36_18750.
- (2R,3S)-3-Isopropylmalate => 4-Methyl-2-oxopentanoate. (2R,3S)-3-Isopropylmalate + NAD+ <=> 4-Methyl-2-oxopentanoate + CO2 + NADH + H+ (R10052, EC 1.1.1.85). Catalysed by 3-isopropylmalate dehydrogenase: XF36_18815.
- L-Aspartate => L-Asparagine. ATP + L-Aspartate + L-Glutamine + H2O <=> AMP + Diphosphate + L-Asparagine + L-Glutamate (R00578, EC 6.3.5.4). Catalysed by asparagine synthase (glutamine-hydrolysing): XF36_03975, XF36_08855, XF36_24030.
- L-Glutamate => L-Glutamine. ATP + L-Glutamate + Ammonia <=> ADP + Orthophosphate + L-Glutamine (R00253, EC 6.3.1.2). Catalysed by glutamine synthetase: XF36_08640, XF36_08720.
- L-Glutamine => L-Glutamate. 2 L-Glutamate + NADP+ <=> L-Glutamine + 2-Oxoglutarate + NADPH + H+ (R00114, EC 1.4.1.13). Catalysed by glutamate synthase (NADPH) large chain: XF36_03160, XF36_17310; glutamate synthase (NADPH) small chain: gltD (XF36_17315).
- L-Threonine <=> Glycine. L-Threonine <=> Glycine + Acetaldehyde (R00751, EC 4.1.2.48). Catalysed by threonine aldolase: XF36_22960.
- Glycine <=> L-Serine. 5,10-Methylenetetrahydrofolate + Glycine + H2O <=> Tetrahydrofolate + L-Serine (R00945, EC 2.1.2.1). Catalysed by glycine hydroxymethyltransferase: XF36_19450, glyA (XF36_26650).
- L-Serine => Pyruvate. L-Serine <=> Pyruvate + Ammonia (R00220, EC 4.3.1.19). Catalysed by threonine dehydratase: XF36_02065, XF36_04175, XF36_20660.
- (S)-1-Pyrroline-5-carboxylate => L-Proline. L-Proline + NAD+ <=> (S)-1-Pyrroline-5-carboxylate + NADH + H+ (R01248, EC 1.5.1.2). Catalysed by pyrroline-5-carboxylate reductase: XF36_00425.
- O-Phospho-L-serine => L-Cysteine. O-Phospho-L-serine + Hydrogen sulfide <=> L-Cysteine + Orthophosphate (R07274, EC 2.5.1.47). Catalysed by cysteine synthase: XF36_03680.
- L-Histidinol => L-Histidine. L-Histidinol + 2 NAD+ + H2O <=> L-Histidine + 2 NADH + 2 H+ (R01158, EC 1.1.1.23). Catalysed by histidinol dehydrogenase: XF36_15525.
- L-Leucine <=> 4-Methyl-2-oxopentanoate. L-Leucine + 2-Oxoglutarate <=> 4-Methyl-2-oxopentanoate + L-Glutamate (R01090, EC 2.6.1.42). Catalysed by branched-chain amino acid aminotransferase: XF36_08805.

Modules complete in this genome:
- Valine/isoleucine biosynthesis, pyruvate => valine / 2-oxobutanoate => isoleucine (M00019)
- Serine biosynthesis, glycerate-3P => serine (M00020)
- Histidine biosynthesis, PRPP => histidine (M00026)
- Ornithine biosynthesis, glutamate => ornithine (M00028)
- Ectoine biosynthesis, aspartate => ectoine (M00033)
- Cysteine biosynthesis, homocysteine + serine => cysteine (M00338)
- Citrate cycle, first carbon oxidation, oxaloacetate => 2-oxoglutarate (M00010)
- Glycolysis, core module involving three-carbon compounds (M00002)
- PRPP biosynthesis, ribose-5P => PRPP (M00005)
- Pentose phosphate pathway, non-oxidative phase, fructose-6P => ribose-5P (M00007)
- Lysine biosynthesis, succinyl-DAP pathway, aspartate => lysine (M00016)
- Threonine biosynthesis, aspartate => homoserine => threonine (M00018)
- Isoleucine biosynthesis, threonine => 2-oxobutanoate => isoleucine (M00570)
- Leucine biosynthesis, 2-oxoisovalerate => 2-oxoisocaproate (M00432)
- Arginine biosynthesis, ornithine => arginine (M00844)
